EMBL GEMs Halomonas campaniensis LS21: Fatty Acid Degradation
Organism: Halomonas campaniensis LS21
3 reactions and 5 genes.
The model file names no subsystems; reactions are grouped by the subsystem or pathway that their identifiers have in BiGG, VMH, KEGG or MetaCyc, so a group may be only a fragment of its pathway.

1. Acyl-CoA dehydrogenase (butanoyl-CoA), EC 1.3.99.2
   Crotonoyl-CoA + H+ + NADH -> Butanoyl-CoA + NAD+  (cytosol)
   Genes: WP_038483024.1 or WP_038485105.1

2. Acyl-CoA dehydrogenase (hexanoyl-CoA), EC 1.3.1.44
   H+ + Trans-Hex-2-enoyl-CoA + NADH -> Hexanoyl-CoA (n-C6:0CoA) + NAD+  (cytosol)
   Genes: WP_038483024.1 or WP_038484936.1 or WP_038485105.1

3. Fatty acid  CoA ligase  tetradecanoate
   ATP + CoA + Tetradecanoate (n-C14:0) -> AMP + Diphosphate + Tetradecanoyl-CoA (n-C14:0CoA)  (cytosol)
   Genes: WP_038483021.1 or WP_038485140.1